# Cardiolipin Biosynthesis CL(i-12:0/a-13:0/i-24:0/i-12:0)[rac] (SMP0357452)

Organism: Homo sapiens
Category: Metabolite Pathway / Metabolic

## Description
Cardiolipin (CL) is an important component of the inner mitochondrial membrane where it constitutes about 20% of the total lipid composition. It is essential for the optimal function of numerous enzymes that are involved in mitochondrial energy metabolism (Wikipedia). Cardiolipin biosynthesis occurs mainly in the mitochondria, but there also exists an alternative synthesis route for CDP-diacylglycerol that takes place in the endoplasmic reticulum. This second route may supplement this pathway. All membrane-localized enzymes are coloured dark green in the image. First, dihydroxyacetone phosphate (or glycerone phosphate) from glycolysis is used by the cytosolic enzyme glycerol-3-phosphate dehydrogenase [NAD(+)] to synthesize sn-glycerol 3-phosphate. Second, the mitochondrial outer membrane enzyme glycerol-3-phosphate acyltransferase esterifies an acyl-group to the sn-1 position of sn-glycerol 3-phosphate to form 1-acyl-sn-glycerol 3-phosphate (lysophosphatidic acid or LPA). Third, the enzyme 1-acyl-sn-glycerol-3-phosphate acyltransferase converts LPA into phosphatidic acid (PA or 1,2-diacyl-sn-glycerol 3-phosphate) by esterifying an acyl-group to the sn-2 position of the glycerol backbone. PA is then transferred to the inner mitochondrial membrane to continue cardiolipin synthesis. Fourth, magnesium-dependent phosphatidate cytidylyltransferase catalyzes the conversion of PA into CDP-diacylglycerol. Fifth, CDP-diacylglycerol--glycerol-3-phosphate 3-phosphatidyltransferase synthesizes phosphatidylglycerophosphate (PGP). Sixth, phosphatidylglycerophosphatase and protein-tyrosine phosphatase dephosphorylates PGP to form phosphatidylglycerol (PG). Last, cardiolipin synthase catalyzes the synthesis of cardiolipin by transferring a phosphatidyl group from a second CDP-diacylglycerol to PG. It requires a divalent metal cation cofactor.

## Reactions among these elements
1. Dihydroxyacetone phosphate + NADH => Glycerol 3-phosphate + NAD; catalysed by Glycerol-3-phosphate dehydrogenase [NAD(+)], cytoplasmic (GPD1)
2. Isododecanoyl-CoA + Glycerol 3-phosphate => Coenzyme A + LysoPA(i-12:0/0:0); catalysed by Glycerol-3-phosphate acyltransferase (GPAM)
3. LysoPA(i-12:0/0:0) + Anteisotridecanoyl-CoA => PA(i-12:0/a-13:0) + Coenzyme A; catalysed by 1-Acyl-sn-glycerol-3-phosphate acyltransferase epsilon (AGPAT5)
4. Cytidine triphosphate + PA(i-12:0/a-13:0) => Pyrophosphate + CDP-DG(i-12:0/a-13:0); catalysed by Phosphatidate cytidylyltransferase 2 (CDS2)
5. CDP-DG(i-12:0/a-13:0) + Glycerol 3-phosphate => PGP(i-12:0/a-13:0) + Cytidine monophosphate; catalysed by CDP-diacylglycerol--glycerol-3-phosphate 3-phosphatidyltransferase, mitochondrial (PGS1)

## Proteins
Glycerol-3-phosphate dehydrogenase [NAD(+)], cytoplasmic (GPD1, P21695); 1-Acyl-sn-glycerol-3-phosphate acyltransferase epsilon (AGPAT5, Q9NUQ2); Phosphatidate cytidylyltransferase 2 (CDS2, O95674); CDP-diacylglycerol--glycerol-3-phosphate 3-phosphatidyltransferase, mitochondrial (PGS1, Q32NB8); Phosphatidylglycerophosphatase and protein-tyrosine phosphatase 1 (PTPMT1, Q8WUK0); Cardiolipin synthase (CRLS1, Q9UJA2); Glycerol-3-phosphate acyltransferase

## Genes in the diagram
GPAM

## Metabolites
Anteisotridecanoyl-CoA; CDP-DG(i-12:0/a-13:0); CDP-DG(i-24:0/i-12:0); Coenzyme A; Cytidine monophosphate; Cytidine triphosphate; Dihydroxyacetone phosphate; Glycerol 3-phosphate; Hydrogen Ion; Isododecanoyl-CoA; LysoPA(i-12:0/0:0); NAD; NADH; PA(i-12:0/a-13:0); PG(16:0/16:0); PGP(i-12:0/a-13:0); Phosphate; Pyrophosphate; Water

## References
PMID 16678169, PMID 21173190, PMID 22409430, PMID 18238778, PMID 24549054, PMID 7772607, PMID 14702039, PMID 17974005